One subsystem of test_dfba_model (Halo-GEM), a genome-scale metabolic model of an organism that the file does not name: 6 reactions and 4 genes.

1. 3-oxoacyl-[ACP] reductase;NADPH-dependent beta-ketoacyl reductase;3-oxoacyl-[acyl-carrier-protein] reductase;(3R)-3-hydroxyacyl-[acyl-carrier protein]:NADP+ oxidoreductase (No1), EC 1.1.1.100
   3-Oxoacyl-[acyl-carrier protein] + Nicotinamide adenine dinucleotide phosphate - reduced + H+ + 1.36548e-07 prot_TD01GL002267 -> Nicotinamide adenine dinucleotide phosphate + (3R)-3-Hydroxyacyl-[acyl-carrier protein]  (cytosol)
   Genes: TD01GL002267

2. 3-hydroxyacyl-[acp] dehydratase;(R)3-hydroxyacyl-[acp]-[acyl-carrier protein]hydro-lyase (trans-Delta2-enoyl-[acyl-carrier-protein]-forming);(3R)-3-hydroxyacyl-[acyl-carrier protein] dehydratase;(3R)-3-hydroxyacyl-[acyl-carrier-protein] dehydratase;(3R)-3-hydroxyacyl-[acp] dehydratase (arm)
   (3R)-3-Hydroxyacyl-[acyl-carrier protein] -> pmet_3-HYDROXYDECANOYL-ACP-DEHYDR-RXN  (cytosol)

3. 3-hydroxyacyl-[acp] dehydratase;(R)3-hydroxyacyl-[acp]-[acyl-carrier protein]hydro-lyase (trans-Delta2-enoyl-[acyl-carrier-protein]-forming);(3R)-3-hydroxyacyl-[acyl-carrier protein] dehydratase;(3R)-3-hydroxyacyl-[acyl-carrier-protein] dehydratase;(3R)-3-hydroxyacyl-[acp] dehydratase (No1), EC 4.2.1.59
   pmet_3-HYDROXYDECANOYL-ACP-DEHYDR-RXN + 5.86963e-06 prot_TD01GL000534 -> H2O + trans-2,3-Dehydroacyl-[acyl-carrier protein]  (cytosol)
   Genes: TD01GL000534

4. enoyl-[acyl-carrier-protein] reductase;2,3,4-saturated-fatty-acid-[acp] reductase (No1), EC 1.3.1.10, 1.3.1.104, 1.3.1.39
   Nicotinamide adenine dinucleotide phosphate - reduced + H+ + trans-2,3-Dehydroacyl-[acyl-carrier protein] + 0.0382148 prot_TD01GL002067 -> Nicotinamide adenine dinucleotide phosphate + Saturated-Fatty-Acyl-ACPs  (cytosol)
   Genes: TD01GL002067

5. enoyl-[acyl-carrier-protein] reductase (NADH);2,3,4-saturated fatty acyl-[acp]:NAD+ oxidoreductase;2,3,4-saturated-fatty-acid-[acp] reductase (No1), EC 1.3.1.9
   Nicotinamide adenine dinucleotide - reduced + H+ + trans-2,3-Dehydroacyl-[acyl-carrier protein] + 8.98721e-05 prot_TD01GL002067 -> Nicotinamide adenine dinucleotide + Saturated-Fatty-Acyl-ACPs  (cytosol)
   Genes: TD01GL002067

6. 3-hydroxyacyl-[acp] dehydratase;(R)3-hydroxyacyl-[acp]-[acyl-carrier protein]hydro-lyase (trans-Delta2-enoyl-[acyl-carrier-protein]-forming);(3R)-3-hydroxyacyl-[acyl-carrier protein] dehydratase;(3R)-3-hydroxyacyl-[acyl-carrier-protein] dehydratase;(3R)-3-hydroxyacyl-[acp] dehydratase (No2), EC 4.2.1.59
   pmet_3-HYDROXYDECANOYL-ACP-DEHYDR-RXN + 0.00206065 prot_TD01GL000148 -> H2O + trans-2,3-Dehydroacyl-[acyl-carrier protein]  (cytosol)
   Genes: TD01GL000148

Subsystem: fatty acid elongation -- saturated